One subsystem of Path2Models BMID000000141458, a genome-scale metabolic model of Campylobacter jejuni subsp. doylei (strain ATCC BAA-1458 / RM4099 / 269.97): 19 reactions and 13 genes.
The model assigns no subsystems; reactions are grouped by the KEGG pathway of their KEGG reaction, so a group may be only a fragment of its pathway. Arrows are two-way because the pipeline did not curate directions.

1. D-fructose-1,6-bisphosphate D-glyceraldehyde-3-phosphate-lyase (glycerone-phosphate-forming), EC 4.1.2.13
   D-fructofuranose 1,6-bisphosphate(4-) <=> D-glyceraldehyde 3-phosphate + glycerone phosphate  (intracellular)
   Genes: JJD26997_1072

2. D-glyceraldehyde-3-phosphate:NAD+ oxidoreductase (phosphorylating), EC 1.2.1.12, 1.2.1.13, 1.2.1.59
   H(+) + NADH(2-) + 3-phosphonato-D-glyceroyl phosphate(4-) <=> D-glyceraldehyde 3-phosphate + NAD(+) + phosphate  (intracellular)
   Genes: JJD26997_1737

3. D-glyceraldehyde-3-phosphate aldose-ketose-isomerase, EC 5.3.1.1
   glycerone phosphate <=> D-glyceraldehyde 3-phosphate  (intracellular)
   Genes: JJD26997_1735

4. Sedoheptulose-7-phosphate:D-glyceraldehyde-3-phosphate glycolaldehyde transferase, EC 2.2.1.1
   sedoheptulose 7-phosphate(2-) + D-glyceraldehyde 3-phosphate <=> D-xylulose 5-phosphate(2-) + D-ribose 5-phosphate  (intracellular)
   Genes: JJD26997_0697 or JJD26997_2005

5. D-ribose-5-phosphate aldose-ketose-isomerase, EC 5.3.1.20, 5.3.1.6
   D-ribulose 5-phosphate(2-) <=> D-ribose 5-phosphate  (intracellular)
   Genes: JJD26997_0889

6. D-Ribulose-5-phosphate 3-epimerase, EC 5.1.3.1
   D-xylulose 5-phosphate(2-) <=> D-ribulose 5-phosphate(2-)  (intracellular)
   Genes: JJD26997_1488

7. D-Fructose 6-phosphate:D-glyceraldehyde-3-phosphate glycolaldehyde transferase, EC 2.2.1.1
   D-xylulose 5-phosphate(2-) + D-erythrose 4-phosphate(2-) <=> D-glyceraldehyde 3-phosphate + beta-D-fructofuranose 6-phosphate(2-)  (intracellular)
   Genes: JJD26997_0697 or JJD26997_2005

8. D-glyceraldehyde-3-phosphate:NADP+ oxidoreductase (phosphorylating), EC 1.2.1.13, 1.2.1.59
   H(+) + 3-phosphonato-D-glyceroyl phosphate(4-) + NADPH <=> NADP(+) + D-glyceraldehyde 3-phosphate + phosphate  (intracellular)
   Genes: JJD26997_1737

9. (S)-Malate:NADP+ oxidoreductase(oxaloacetate-decarboxylating), EC 1.1.1.38, 1.1.1.39, 1.1.1.40, 4.1.1.3
   CO(2) + pyruvate + NADPH <=> NADP(+) + (S)-malate  (intracellular)
   Genes: JJD26997_0435

10. (S)-malate:NAD+ oxidoreductase, EC 1.1.1.299, 1.1.1.37, 1.1.1.38
   H(+) + NADH(2-) + oxaloacetate <=> NAD(+) + (S)-malate  (intracellular)
   Genes: JJD26997_1398

11. (S)-malate:NAD+ oxidoreductase (decarboxylating), EC 1.1.1.38, 1.1.1.39, 1.1.1.40, 4.1.1.3
   NAD(+) + (S)-malate <=> NADH(2-) + CO(2) + pyruvate  (intracellular)
   Genes: JJD26997_0435

12. ATP:oxaloacetate carboxy-lyase (transphosphorylating;phosphoenolpyruvate-forming), EC 4.1.1.49
   CO(2) + ADP + phosphoenolpyruvate <=> ATP + oxaloacetate  (intracellular)
   Genes: JJD26997_0882

13. L-Aspartate:2-oxoglutarate aminotransferase, EC 2.6.1.1
   oxaloacetate + L-glutamate <=> 2-oxoglutarate + L-aspartate(1-)  (intracellular)
   Genes: JJD26997_1250

14. L-Alanine:2-oxoglutarate aminotransferase, EC 2.6.1.2
   pyruvate + L-glutamate <=> 2-oxoglutarate + L-alanine zwitterion  (intracellular)
   Genes: JJD26997_1250

15. phosphate:oxaloacetate carboxy-lyase (adding phosphate;phosphoenolpyruvate-forming), EC 4.1.1.31
   H(+) + oxaloacetate + phosphate <=> CO(2) + H2O + phosphoenolpyruvate  (intracellular)
   Genes: JJD26997_0882

16. (S)-malate:NADP+ oxidoreductase, EC 1.1.1.299, 1.1.1.82
   H(+) + oxaloacetate + NADPH <=> NADP(+) + (S)-malate  (intracellular)
   Genes: JJD26997_1398

17. D-Fructose-1,6-bisphosphate 1-phosphohydrolase, EC 3.1.3.11
   H2O + D-fructofuranose 1,6-bisphosphate(4-) <=> beta-D-fructofuranose 6-phosphate(2-) + phosphate  (intracellular)
   Genes: JJD26997_0990

18. Sedoheptulose 1,7-bisphosphate D-glyceraldehyde-3-phosphate-lyase, EC 4.1.2.-, 4.1.2.13
   D-erythrose 4-phosphate(2-) + glycerone phosphate <=> sedoheptulose 1,7-bisphosphate(4-)  (intracellular)
   Genes: JJD26997_1072

19. ATP:3-phospho-D-glycerate 1-phosphotransferase, EC 2.7.2.3
   3-phosphonato-D-glyceroyl phosphate(4-) + ADP <=> 3-phospho-D-glycerate + ATP  (intracellular)
   Genes: JJD26997_1736

Subsystem: Carbon fixation in photosynthetic organisms